Organism: Mus musculus
Category: Metabolite Pathway / Metabolic
Propagated by homology from PW016184

## Description
Phosphatidylethanolamines (PE) are a class of phospholipids that incorporate a phosphoric acid headgroup into a diacylglycerol backbone. They are the second most abundant phospholipid in eukaryotic cell membranes, and contrary to phosphatidylcholine, it is concentrated with phosphatidylserine in the cell membrane's inner leaflet. In the visualization, all enzymes that are dark green in colour are membrane-localized. The first pathway synthesizes phosphatidylethanolamine from ethanolamine via the Kennedy pathway. First, the cytosol-localized enzyme choline/ethanolamine kinase catalyzes the conversion of choline into phosphocholine. Second, choline-phosphate cytidylyltransferase, localized to the endoplasmic reticulum membrane, catalyzes the conversion of phosphocholine to CDP-choline. Last, choline/ethanolaminephosphotransferase catalyzes phosphatidylcholine biosynthesis from CDP-choline. It requires either magnesium or manganese ions as cofactors. Phosphatidylethanolamine is also synthesized from phosphatidylserine at the mitochondrial inner membrane by phosphatidylserine decarboxylase. Phosphatidylserine, itself, is synthesized using a base-exchange reaction with phosphatidylcholine. This reaction is catalyzed by phosphatidylserine synthase which is located in the endoplasmic reticulum membrane.

## Steps
1. PC(18:2(9Z,12Z)/22:5(7Z,10Z,13Z,16Z,19Z)) + L-Serine => Choline + PS(18:2(9Z,12Z)/22:5(7Z,10Z,13Z,16Z,19Z)); catalysed by Phosphatidylserine synthase 1 (Ptdss1); EC 2.7.8.-
2. Transport: PS(18:2(9Z,12Z)/22:5(7Z,10Z,13Z,16Z,19Z)) [Endoplasmic Reticulum Membrane] => PS(18:2(9Z,12Z)/22:5(7Z,10Z,13Z,16Z,19Z)) [Mitochondrial Inner Membrane]
3. PS(18:2(9Z,12Z)/22:5(7Z,10Z,13Z,16Z,19Z)) => PE(18:2(9Z,12Z)/22:5(7Z,10Z,13Z,16Z,19Z)) + Carbon dioxide; catalysed by Phosphatidylserine decarboxylase proenzyme, mitochondrial (Pisd)
4. Transport: PE(18:2(9Z,12Z)/22:5(7Z,10Z,13Z,16Z,19Z)) [Endoplasmic Reticulum Membrane] => PE(18:2(9Z,12Z)/22:5(7Z,10Z,13Z,16Z,19Z)) [Mitochondrial Inner Membrane]
5. Ethanolamine + Adenosine triphosphate => Adenosine diphosphate + Hydrogen Ion + O-Phosphoethanolamine; catalysed by Choline kinase alpha (Chka); EC 2.7.1.82
6. Cytidine triphosphate + O-Phosphoethanolamine => CDP-Ethanolamine + Pyrophosphate; catalysed by Ethanolamine-phosphate cytidylyltransferase (Pcyt2); EC 2.7.7.14
7. CDP-Ethanolamine + DG(18:2(9Z,12Z)/22:5(7Z,10Z,13Z,16Z,19Z)/0:0) => Cytidine monophosphate + PE(18:2(9Z,12Z)/22:5(7Z,10Z,13Z,16Z,19Z)); catalysed by Choline/ethanolaminephosphotransferase 1 (Cept1)

## Linked pathways
Phosphatidylcholine Biosynthesis via PC(18:2(9Z,12Z)/22:5(7Z,10Z,13Z,16Z,19Z))

## Proteins
Phosphatidylserine synthase 1 (Ptdss1, Q99LH2); Ethanolamine-phosphate cytidylyltransferase (Pcyt2, Q922E4); Choline kinase alpha (Chka, O54804); Choline/ethanolaminephosphotransferase 1 (Cept1, Q8BGS7); Phosphatidylserine decarboxylase proenzyme, mitochondrial (Pisd, Q8BSF4)

## Metabolites
Adenosine diphosphate; Adenosine triphosphate; CDP-Ethanolamine; Carbon dioxide; Choline; Cytidine monophosphate; Cytidine triphosphate; DG(18:2(9Z,12Z)/22:5(7Z,10Z,13Z,16Z,19Z)/0:0); Ethanolamine; Hydrogen Ion; L-Serine; O-Phosphoethanolamine; PC(18:2(9Z,12Z)/22:5(7Z,10Z,13Z,16Z,19Z)); PE(18:2(9Z,12Z)/22:5(7Z,10Z,13Z,16Z,19Z)); PS(18:2(9Z,12Z)/22:5(7Z,10Z,13Z,16Z,19Z)); Pyrophosphate

## References
PMID 19468303, PMID 15489334, PMID 15161093, PMID 21183079, PMID 10432300, PMID 16141072, PMID 6862014

Pathway: Phosphatidylethanolamine Biosynthesis PE(18:2(9Z,12Z)/22:5(7Z,10Z,13Z,16Z,19Z)) (SMP0071506, PW072522)